One subsystem of The Consensus Genome-Scale Metabolic Model of Yeast (vttresearch/Comp2GPR), a genome-scale metabolic model of Saccharomyces cerevisiae S288C: 13 reactions and 12 genes.

- D-glucitol + NAD => D-fructose + H+ + NADH in the cytoplasm. D-sorbitol dehydrogenase (D-fructose producing) (EC 1.1.1.14), encoded by SOR2 or SOR1.
- NAD + Mannitol <=> D-fructose + H+ + NADH in the cytoplasm. D-Mannitol:NAD+ 2-oxidoreductase (EC 1.1.1.-), encoded by DSF1 or MAN2. added after new annotation (PR #142)
- L-glucitol + NAD => H+ + L-sorbose + NADH in the cytoplasm. L-sorbitol dehydrogenase (L-sorbose-producing) (EC 1.1.1.14), encoded by SOR1.
- D-mannose 1-phosphate + GTP + H+ => diphosphate + GDP-alpha-D-mannose in the cytoplasm. mannose-1-phosphate guanylyltransferase (EC 2.7.7.13), encoded by PSA1.
- D-mannose 1-phosphate <=> D-mannose 6-phosphate in the cytoplasm. phosphomannomutase (EC 5.4.2.8), encoded by SEC53.
- D-mannose 6-phosphate <=> D-fructose 6-phosphate in the cytoplasm. mannose-6-phosphate isomerase (EC 5.3.1.8), encoded by PMI40. alternative MetaNetX ID MNXR124423 (PR #220)
- ATP + D-fructose 6-phosphate => ADP + beta-D-fructose 2,6-bisphosphate + H+ in the cytoplasm. 6-phosphofructo-2-kinase (EC 2.7.1.105), encoded by FBP26 or PFK26 or PFK27.
- beta-D-fructose 2,6-bisphosphate + H2O => D-fructose 6-phosphate + phosphate in the cytoplasm. fructose-2,6-bisphosphate 2-phosphatase (EC 3.1.3.46), encoded by FBP26.
- ATP + D-fructose 1-phosphate => ADP + D-fructose 1,6-bisphosphate + H+ in the cytoplasm. fructose-1-phosphate kinase, no gene assigned.
- H2O + 2-O-(6-phospho-alpha-D-mannosyl)-D-glycerate => D-mannose 6-phosphate + D-Glycerate in the vacuole. 2-O-(6-phospho-alpha-D-mannosyl)-D-glycerate 6-phosphomannohydrolase (EC 3.2.1.24), encoded by AMS1. added after new annotation (PR #142) | KEGG ID curated (PR #220)
- H2O + alpha-D-mannoside => alpha-D-mannopyranose + non glycosylated sugar acceptor in the vacuole. Alpha-mannosidase (EC 3.2.1.24) (Alpha-D-mannoside mannohydrolase), encoded by AMS1. added after new annotation (PR #142)
- ATP + beta-D-Fructose 6-phosphate => ADP + beta-D-fructose 2,6-bisphosphate + H+ in the cytoplasm. ATP:D-fructose-6-phosphate 2-phosphotransferase (EC 2.7.1.105, 3.1.3.46), encoded by FBP26 or PFK26 or PFK27. added after new annotation (PR #142)
- ATP + D-glyceraldehyde => ADP + glyceraldehyde 3-phosphate + H+ in the cytoplasm. D-glyceraldehyde kinase (EC 2.7.1.28), encoded by DAK1. New rxns from databases curation (PR #304)

Genes: FBP26, PFK26, PFK27, SOR2, SOR1, PSA1, PMI40, SEC53, DSF1, MAN2, AMS1, DAK1

Subsystem: Fructose and mannose metabolism